A KEGG organism pathway
Organism: Acinetobacter colistiniresistens (Prokaryotes > Bacteria > other Gammaproteobacteria > Acinetobacter)
Genes are placed on KEGG's reference pathway by orthology. The organism may not use every step.

Reaction sequence 1:
Step 1: D-Fructose 6-phosphate => D-Glucosamine 6-phosphate. L-Glutamine + D-Fructose 6-phosphate <=> L-Glutamate + D-Glucosamine 6-phosphate (R00768, EC 2.6.1.16). Catalysed by glutamine---fructose-6-phosphate transaminase (isomerizing): glmS (NQU59_03780).
Step 2: D-Glucosamine 6-phosphate => alpha-D-Glucosamine 1-phosphate. alpha-D-Glucosamine 1-phosphate <=> D-Glucosamine 6-phosphate (R02060, EC 5.4.2.10). Catalysed by phosphoglucosamine mutase: glmM (NQU59_04235).
Step 3: alpha-D-Glucosamine 1-phosphate => N-Acetyl-alpha-D-glucosamine 1-phosphate. Acetyl-CoA + alpha-D-Glucosamine 1-phosphate <=> CoA + N-Acetyl-alpha-D-glucosamine 1-phosphate (R05332, EC 2.3.1.157). Catalysed by bifunctional UDP-N-acetylglucosamine pyrophosphorylase / glucosamine-1-phosphate N-acetyltransferase: glmU (NQU59_03785).
Step 4: N-Acetyl-alpha-D-glucosamine 1-phosphate => UDP-N-acetyl-alpha-D-glucosamine. UTP + N-Acetyl-alpha-D-glucosamine 1-phosphate <=> Diphosphate + UDP-N-acetyl-alpha-D-glucosamine (R00416, EC 2.7.7.23). Catalysed by bifunctional UDP-N-acetylglucosamine pyrophosphorylase / glucosamine-1-phosphate N-acetyltransferase: glmU.
Step 5: UDP-N-acetyl-alpha-D-glucosamine => UDP-N-acetyl-3-(1-carboxyvinyl)-D-glucosamine. Phosphoenolpyruvate + UDP-N-acetyl-alpha-D-glucosamine <=> UDP-N-acetyl-3-(1-carboxyvinyl)-D-glucosamine + Orthophosphate (R00660, EC 2.5.1.7). Catalysed by UDP-N-acetylglucosamine 1-carboxyvinyltransferase: murA (NQU59_18535).
Step 6: UDP-N-acetyl-3-(1-carboxyvinyl)-D-glucosamine => UDP-N-acetylmuramate. UDP-N-acetylmuramate + NAD+ <=> UDP-N-acetyl-3-(1-carboxyvinyl)-D-glucosamine + NADH + H+ (R03191, EC 1.3.1.98). Catalysed by UDP-N-acetylmuramate dehydrogenase: murB (NQU59_11885). Alternatively: UDP-N-acetylmuramate + NADP+ <=> UDP-N-acetyl-3-(1-carboxyvinyl)-D-glucosamine + NADPH + H+ (R03192, EC 1.3.1.98). Catalysed by UDP-N-acetylmuramate dehydrogenase: murB.

Reaction sequence 2:
Step 1: D-Ribulose 5-phosphate => D-Arabinose 5-phosphate. D-Arabinose 5-phosphate <=> D-Ribulose 5-phosphate (R01530, EC 5.3.1.13). Catalysed by arabinose-5-phosphate isomerase: NQU59_09585.
Step 2: D-Arabinose 5-phosphate => 3-Deoxy-D-manno-octulosonate 8-phosphate. 3-Deoxy-D-manno-octulosonate 8-phosphate + Orthophosphate <=> Phosphoenolpyruvate + D-Arabinose 5-phosphate + H2O (R03254, EC 2.5.1.55). Catalysed by 2-dehydro-3-deoxyphosphooctonate aldolase (KDO 8-P synthase): kdsA (NQU59_13375).
Step 3: 3-Deoxy-D-manno-octulosonate 8-phosphate => 3-Deoxy-D-manno-octulosonate. 3-Deoxy-D-manno-octulosonate 8-phosphate + H2O <=> 3-Deoxy-D-manno-octulosonate + Orthophosphate (R03350, EC 3.1.3.45). Catalysed by 3-deoxy-D-manno-octulosonate 8-phosphate phosphatase (KDO 8-P phosphatase): NQU59_09590.
Step 4: 3-Deoxy-D-manno-octulosonate => CMP-3-deoxy-D-manno-octulosonate. CTP + 3-Deoxy-D-manno-octulosonate <=> Diphosphate + CMP-3-deoxy-D-manno-octulosonate (R03351, EC 2.7.7.38). Catalysed by 3-deoxy-manno-octulosonate cytidylyltransferase (CMP-KDO synthetase): kdsB (NQU59_13855).

Reaction sequence 3:
Step 1: 1,6-Anhydro-N-acetyl-beta-muramate => N-Acetylmuramic acid 6-phosphate. ATP + 1,6-Anhydro-N-acetyl-beta-muramate + H2O <=> ADP + N-Acetylmuramic acid 6-phosphate (R12755, EC 2.7.1.170). Catalysed by anhydro-N-acetylmuramic acid kinase: NQU59_03490.
Step 2: N-Acetylmuramic acid 6-phosphate => N-Acetylmuramate. N-Acetylmuramic acid 6-phosphate + H2O <=> N-Acetylmuramate + Orthophosphate (R11785, EC 3.1.3.105). Catalysed by N-acetyl-D-muramate 6-phosphate phosphatase: NQU59_03145.
Step 3: N-Acetylmuramate => N-Acetylmuramic acid alpha-1-phosphate. N-Acetylmuramate + ATP <=> N-Acetylmuramic acid alpha-1-phosphate + ADP (R11024, EC 2.7.1.221). Catalysed by N-acetylmuramate 1-kinase: NQU59_13900.
Step 4: N-Acetylmuramic acid alpha-1-phosphate => UDP-N-acetylmuramate. N-Acetylmuramic acid alpha-1-phosphate + UTP <=> UDP-N-acetylmuramate + Diphosphate (R11025, EC 2.7.7.99). Catalysed by N-acetyl-alpha-D-muramate 1-phosphate uridylyltransferase: NQU59_13895.

Reaction sequence 4:
Step 1: UDP-glucose => UDP-glucuronate. UDP-glucose + H2O + 2 NAD+ <=> UDP-glucuronate + 2 NADH + 2 H+ (R00286, EC 1.1.1.22). Catalysed by UDPglucose 6-dehydrogenase: NQU59_02995, NQU59_06445.
Step 2: UDP-glucuronate <=> UDP-D-galacturonate (R01385, EC 5.1.3.6). Catalysed by UDP-glucuronate 4-epimerase: NQU59_06440.

Reaction sequence 5 (genes listed for only part of it):
Step 1: alpha-D-Glucose => alpha-D-Glucose 6-phosphate. Reaction R01786 or R02189. No gene is listed for this step.
Step 2: alpha-D-Glucose 6-phosphate => D-Glucose 1-phosphate. D-Glucose 1-phosphate <=> alpha-D-Glucose 6-phosphate (R00959, EC 5.4.2.2). Catalysed by phosphomannomutase / phosphoglucomutase: NQU59_17440.
Step 3: D-Glucose 1-phosphate => UDP-glucose. UTP + D-Glucose 1-phosphate <=> Diphosphate + UDP-glucose (R00289, EC 2.7.7.9). Catalysed by UTP--glucose-1-phosphate uridylyltransferase: galU (NQU59_03000).

Reaction sequence 6 (genes listed for only part of it):
Step 1: D-Glucose 1-phosphate => dTDP-glucose. dTTP + D-Glucose 1-phosphate <=> Diphosphate + dTDP-glucose (R02328, EC 2.7.7.24). Catalysed by glucose-1-phosphate thymidylyltransferase: rfbA (NQU59_03050).
Step 2: dTDP-glucose => dTDP-4-oxo-6-deoxy-D-glucose. dTDP-glucose <=> dTDP-4-oxo-6-deoxy-D-glucose + H2O (R06513, EC 4.2.1.46). Catalysed by dTDP-glucose 4,6-dehydratase: rfbB (NQU59_03055).
Step 3: dTDP-4-oxo-6-deoxy-D-glucose => dTDP-4-dehydro-beta-L-rhamnose. Reaction R06514. No gene is listed for this step.
Step 4: dTDP-4-dehydro-beta-L-rhamnose => dTDP-L-rhamnose. Reaction R02777. No gene is listed for this step.

Reaction sequence 7 (genes listed for only part of it):
Step 1: UDP-N-acetyl-alpha-D-glucosamine => UDP-N-acetyl-2-amino-2-deoxy-D-glucuronate. UDP-N-acetyl-alpha-D-glucosamine + 2 NAD+ + H2O <=> UDP-N-acetyl-2-amino-2-deoxy-D-glucuronate + 2 NADH + 2 H+ (R00421, EC 1.1.1.136). Catalysed by UDP-N-acetyl-D-glucosamine/UDP-N-acetyl-D-galactosamine dehydrogenase: tviB (NQU59_05060).
Step 2: UDP-N-acetyl-2-amino-2-deoxy-D-glucuronate <=> UDP-N-acetyl-D-galactosaminuronic acid. Reaction R08706. No gene is listed for this step.
Step 3: From the substrate of step 1: UDP-N-acetyl-alpha-D-glucosamine <=> UDP-N-acetyl-D-galactosamine. Reaction R00418. No gene is listed for this step.
Step 4: UDP-N-acetyl-D-galactosamine => UDP-N-acetyl-D-galactosaminuronic acid. UDP-N-acetyl-D-galactosamine + 2 NAD+ + H2O <=> UDP-N-acetyl-D-galactosaminuronic acid + 2 NADH + 2 H+ (R06894, EC 1.1.1.-). Catalysed by UDP-N-acetyl-D-glucosamine/UDP-N-acetyl-D-galactosamine dehydrogenase: tviB.

Further reactions:
- D-Mannose 6-phosphate <=> D-Mannose 1-phosphate (R01818, EC 5.4.2.8). Catalysed by phosphomannomutase: NQU59_02980; phosphomannomutase / phosphoglucomutase: NQU59_17440.
- UDP-N-acetyl-alpha-D-glucosamine <=> UDP-N-acetyl-D-mannosamine (R00420, EC 5.1.3.14). Catalysed by UDP-N-acetylglucosamine 2-epimerase (non-hydrolysing): wecB (NQU59_08305).
- UDP-glucose <=> UDP-alpha-D-galactose (R00291, EC 5.1.3.2). Catalysed by UDP-glucose 4-epimerase: galE (NQU59_02985), NQU59_12205.
- alpha-D-Glucose 6-phosphate <=> D-Fructose 6-phosphate (R13199, EC 5.3.1.9). Catalysed by glucose-6-phosphate isomerase: pgi (NQU59_02990).
- N-Acetyl-D-glucosamine => N-Acetyl-alpha-D-glucosamine 1-phosphate. N-Acetyl-D-glucosamine + ATP <=> N-Acetyl-alpha-D-glucosamine 1-phosphate + ADP (R08968, EC 2.7.1.162, 2.7.1.-). Catalysed by N-acetylmuramate 1-kinase: NQU59_13900.

This pathway is Biosynthesis of nucleotide sugars - Acinetobacter colistiniresistens.
KEGG pathway acoi01250
Class: Pathway map

Modules complete in this genome:
- CMP-KDO biosynthesis, ribulose-5P => CMP-KDO (M00063)
- UDP-GlcNAc biosynthesis, prokaryotes, Fru-6P => UDP-GlcNAc (M00909)
- UDP-MurNAc biosynthesis, Fru-6P => UDP-MurNAc (M00995)
- UDP-GlcA/GalA biosynthesis, UDP-Glc => UDP-GlcA => UDP-GalA (M00999)
- UDP-MurNAc biosynthesis, anhMurNAc => UDP-MurNAc (M00996)
